One subsystem of Staphylococcus aureus subsp. aureus MW2 SEED model (ModelSEED/ProjectNotebooks), a genome-scale metabolic model of Staphylococcus aureus subsp. aureus MW2: 13 reactions and 9 genes.

reaction | equation | compartment | EC | gene rule | PMID
L-threonine ammonia-lyase | L-Threonine => NH3 + 2-Oxobutyrate | cytosol | 4.3.1.19 | peg.1985 | -
(S)-2-Aceto-2-hydroxybutanoate pyruvate-lyase (carboxylating) | 2-Oxobutyrate + 2-Hydroxyethyl-ThPP <=> TPP + 2-Aceto-2-hydroxybutanoate | cytosol | 2.2.1.6 | peg.1978 and peg.1978 and peg.1979 | -
2-Acetolactate pyruvate-lyase (carboxylating) | TPP + ALCTT <=> Pyruvate + 2-Hydroxyethyl-ThPP | cytosol | 2.2.1.6 | peg.1978 and peg.1978 and peg.1979 | -
(S)-2-Aceto-2-hydroxybutanoate:NADP+ oxidoreductase (isomerizing) | 2-Aceto-2-hydroxybutanoate <=> (R)-3-Hydroxy-3-methyl-2-oxopentanoate | cytosol | 1.1.1.86 | peg.1980 | -
(R)-2,3-Dihydroxy-3-methylpentanoate:NADP+ oxidoreductase | NADP + 2,3-Dihydroxy-3-methylvalerate <=> NADPH + H+ + (R)-3-Hydroxy-3-methyl-2-oxopentanoate | cytosol | 1.1.1.86 | peg.1980 | -
(R)-2,3-Dihydroxy-3-methylbutanoate:NADP+ oxidoreductase | NADP + 2,3-Dihydroxy-isovalerate <=> NADPH + H+ + 2-Oxo-3-hydroxyisovalerate | cytosol | 1.1.1.86 | peg.1980 | -
2-Acetolactate methylmutase | ALCTT <=> 2-Oxo-3-hydroxyisovalerate | cytosol | 5.4.99.3 | peg.1980 | -
2,3-Dihydroxy-3-methylbutanoate hydro-lyase | 2,3-Dihydroxy-isovalerate => H2O + 3-Methyl-2-oxobutanoate | cytosol | 4.2.1.9 | peg.1977 | -
3-Carboxy-3-hydroxy-4-methylpentanoate 3-methyl-2-oxobutanoate-lyase | H2O + Acetyl-CoA + 3-Methyl-2-oxobutanoate => CoA + H+ + 2-Isopropylmalate | cytosol | 2.3.3.13 | peg.1981 | -
2-Isopropylmalate hydro-lyase | 2-Isopropylmalate <=> H2O + 2-Isopropylmaleate | cytosol | 4.2.1.33 | peg.1983 | -
3-Isopropylmalate hydro-lyase | 3-Isopropylmalate <=> H2O + 2-Isopropylmaleate | cytosol | 4.2.1.33 | peg.1983 and peg.1984 and peg.1983 | -
(R)-2,3-Dihydroxy-3-methylpentanoate hydro-lyase | 2,3-Dihydroxy-3-methylvalerate => H2O + 3MOP | cytosol | 4.2.1.9 | peg.1977 | -
3-Isopropylmalate:NAD+ oxidoreductase | NAD + 3-Isopropylmalate <=> NADH + H+ + 2-isopropyl-3-oxosuccinate | cytosol | 1.1.1.85 | peg.1982 | -

Genes: peg.1983, peg.1981, peg.1980, peg.1985, peg.1977, peg.1978, peg.1979, peg.1982, peg.1984

Subsystem: Branched-Chain Amino Acid Biosynthesis